One subsystem of AGORA2 Helicobacter pylori PeCan4, a genome-scale metabolic model of Helicobacter pylori PeCan4, version 2.01: 14 reactions and 14 genes.
Reactions are grouped by the subsystem they have in other AGORA2 strains.

reaction | equation | compartment | EC | gene rule | PMID
O3-acetyl-L-serine:pyrazole 1-(2-amino-2-carboxyethyl)transferase | O-Acetyl-L-serine + Pyrazole <=> Acetate + beta-Pyrazol-1-ylalanine + H+ | cytoplasm | - | WP_000858109.1 | -
aspartate kinase, irreversible | L-aspartate + ATP => 4-Phospho-L-aspartate + ADP | cytoplasm | - | 765963.4.1217.peg | -
aspartate-semialdehyde dehydrogenase | L-Aspartate 4-semialdehyde + NADP+ + phosphate <=> 4-Phospho-L-aspartate + H+ + NADPH | cytoplasm | 1.2.1.11 | 765963.4.1179_2.peg | -
choline dehydrogenase | Choline + NAD+ => betaine aldehyde + H+ + NADH | cytoplasm | 1.1.1.-, 1.1.1.1 | HPPC_RS05185 | -
homoserine dehydrogenase (NADH) | L-homoserine + NAD+ <=> L-Aspartate 4-semialdehyde + H+ + NADH | cytoplasm | 1.1.1.3 | 765963.4.840.peg | -
homoserine dehydrogenase (NADPH) | L-homoserine + NADP+ <=> L-Aspartate 4-semialdehyde + H+ + NADPH | cytoplasm | 1.1.1.3 | 765963.4.840.peg | -
homoserine kinase | ATP + L-homoserine => ADP + H+ + O-phosphonato-L-homoserine(2-) | cytoplasm | 2.7.1.39 | 765963.4.413_6.peg | -
Threonine Synthase | H2O + O-phosphonato-L-homoserine(2-) => phosphate + L-threonine | cytoplasm | 4.2.3.1 | 765963.4.105.peg | -
O-carbamoyl-L-serine ammonia-lyase (decarboxylating; pyruvate-forming) | H2O + H+ + O-Carbamoyl-L-serine <=> CO2 + 2 Ammonium + Pyruvate | cytoplasm | - | WP_000146061.1 | -
3-Phospho-D-glycerateNAD+ 2-oxidoreductase | 3-Phospho-D-glycerate + NAD+ <=> 3-phosphonatooxypyruvate(3-) + H+ + NADH | cytoplasm | 1.1.1.95 | 765963.4.103.peg or 765963.4.1043.peg | -
Phosphoserine Transaminase | 3-phosphonatooxypyruvate(3-) + L-glutamate => 2-Oxoglutarate + O-Phospho-L-serine | cytoplasm | 2.6.1.52 | 765963.4.752_2.peg | -
Phosphoserine Phosphatase (L-Serine) | H2O + O-Phospho-L-serine => phosphate + L-serine | cytoplasm | 3.1.3.3 | 765963.4.712_4.peg | -
L-Serine hydro-lyase (adding homocysteine) | Hydrogen sulfide + L-serine => L-cysteine + H2O | cytoplasm | - | HPPC_RS00540 | -
Glycine Hydroxymethyltransferase, Reversible | L-serine + 5,6,7,8-Tetrahydrofolate <=> Glycine + H2O + 5,10-Methylenetetrahydrofolate | cytoplasm | 2.1.2.1 | 765963.4.192.peg | -

Genes: WP_000858109.1, 765963.4.1179_2.peg, 765963.4.1217.peg, HPPC_RS05185, HPPC_RS00540, 765963.4.192.peg, 765963.4.840.peg, 765963.4.413_6.peg, WP_000146061.1, 765963.4.103.peg, 765963.4.1043.peg, 765963.4.752_2.peg, 765963.4.712_4.peg, 765963.4.105.peg

Subsystem: Glycine, serine, alanine, and threonine metabolism